One subsystem of AGORA2 Bacillus cereus HuA4 10, a genome-scale metabolic model of Bacillus cereus HuA4 10, version 2.01: 4 reactions and 4 genes.

1. (R)-reticuline:NADP+ oxidoreductase
   1,2-Dehydroreticulinium + NADPH <=> NADP+ + (R)-Reticuline  (cytosol)
   Genes: IGC_RS14790

2. S-Adenosyl-L-methionine:unsaturated-phospholipid methyltransferase
   S-Adenosyl-L-methionine + Phospholipid olefinic fatty acid <=> S-Adenosyl-L-homocysteine + H+ + Phospholipid methylene fatty acid  (cytosol)
   Genes: IGC_RS19690

3. S-Adenosyl-L-methionine: Avermectin B2a aglycone methyltransferase
   Avermectin B2a aglycone + S-Adenosyl-L-methionine <=> S-Adenosyl-L-homocysteine + Avermectin A2a aglycone + H+  (cytosol)
   Genes: IGC_RS21165 or WP_002149803.1

4. S-adenosyl-L-homocysteine:Norgalanthamine N-methyltransferase
   S-Adenosyl-L-methionine + Epinorgalanthamine <=> S-Adenosyl-L-homocysteine + Galanthamine + H+  (cytosol)
   Genes: IGC_RS21165 or WP_002149803.1

Genes: IGC_RS14790, IGC_RS19690, IGC_RS21165, WP_002149803.1

Subsystem: Isoquinoline alkaloid biosynthesis